Vitamin D metabolism in Homo sapiens
Subsystem of blankName (saracardoso/Metabolic_Models), a genome-scale metabolic model of Homo sapiens. It holds 28 reactions and 10 genes.

1. MAR02117, EC 1.14.13.-
   H+ + NADPH + O2 + vitamin D3 -> calcidiol + H2O + NADP+  (mitochondria)
   Genes: CYP2E1 or CYP27A1
   Evidence: PMID 7937829 Closed in the default model.

2. MAR02138, EC 1.14.13.126
   calcidiol + H+ + NADPH + O2 -> (24R)-24,25-dihydroxycalciol + H2O + NADP+  (mitochondria)
   Genes: CYP24A1
   Evidence: PMID 12466393, 12485911

3. MAR02140, EC 1.14.13.126
   (24R)-24,25-dihydroxycalciol + H+ + NADH + O2 -> calcitetrol + H2O + NAD+  (mitochondria)
   Genes: CYP24A1 Closed in the default model.

4. MAR02143, EC 1.14.13.-
   calcitetrol + H+ + NADPH + O2 -> 24-oxo-1alpha,25-dihydroxyvitamin D3 + 2 H2O + NADP+  (mitochondria)
   Genes: COQ6 or CYP2E1 or CYP4V2

5. MAR02145, EC 1.14.13.-
   24-oxo-1alpha,25-dihydroxyvitamin D3 + H+ + NADPH + O2 -> 24-oxo-1alpha,23,25-trihydroxyvitamin D3 + H2O + NADP+  (mitochondria)
   Genes: COQ6 or CYP2E1 or CYP4V2
   Evidence: PMID 11012668

6. MAR08006
   (24R)-24,25-dihydroxycalciol + H+ + NADPH + O2 -> calcitetrol + H2O + NADP+  (mitochondria) Closed in the default model.

7. RE1309M, EC 3.4.24.16
   (24R)-24,25-dihydroxycalciol + H+ + NADH + O2 -> 23S,25,26-trihydroxyvitamin D3 + H2O + NAD+  (mitochondria)
   Genes: CYP24A1
   Evidence: PMID 11012668

8. MAR02134, EC 1.14.13.-
   23S,25,26-trihydroxyvitamin D3 + O2 -> 25-hydroxyvitamin D3-26,23-lactol + H2O2  (mitochondria)
   Genes: COQ6 or CYP2E1 or CYP4V2
   Evidence: PMID 11012668

9. MAR02136, EC 1.14.13.-
   25-hydroxyvitamin D3-26,23-lactol + O2 -> 25-hydroxyvitamin D3-26,23-lactone + H2O2  (mitochondria)
   Genes: COQ6 or CYP2E1 or CYP4V2
   Evidence: PMID 11012668

10. MAR08008
   calcidiol + H+ + NADPH + O2 -> calcitriol + H2O + NADP+  (mitochondria)
   Genes: LRP2 and CUBN and CYP27B1 and GC Closed in the default model.

11. MAR02130, EC 1.14.13.-
   23s,25-dihydroxyvitamin D3 + H2O + NADP+ -> calcidiol + H+ + NADPH + O2  (mitochondria)
   Genes: COQ6 or CYP2E1 or CYP4V2
   Evidence: PMID 11012668 Closed in the default model.

12. MAR02132, EC 1.14.13.-
   23s,25-dihydroxyvitamin D3 + H+ + NADH + O2 -> 23S,25,26-trihydroxyvitamin D3 + H2O + NAD+  (mitochondria)
   Genes: COQ6 or CYP2E1 or CYP4V2
   Evidence: PMID 11012668 Closed in the default model.

13. MAR07996, EC 1.14.13.15
   H+ + NADPH + O2 + vitamin D2 -> 25-hydroxyvitamin D2 + H2O + NADP+  (mitochondria)
   Genes: CYP27A1

14. MAR07999, EC 1.14.13.126
   25-hydroxyvitamin D2 + H+ + NADPH + O2 -> 24R,25-dihyoxyvitamin D2 + H2O + NADP+  (mitochondria)
   Genes: CYP24A1

15. MAR08004
   25-hydroxyvitamin D2 + H+ + NADPH + O2 -> 1-alpha,25-dihydroxyvitamin D2 + H2O + NADP+  (mitochondria)
   Genes: LRP2 and CUBN and CYP27B1 and GC Closed in the default model.

16. MAR08011
   previtamin D3 -> provitamin D3  (cytosol) Closed in the default model.

17. MAR02114
   provitamin D3 -> vitamin D3  (cytosol)

18. MAR02115, EC 1.14.13.159
   H+ + NADPH + O2 + vitamin D3 -> calcidiol + H2O + NADP+  (cytosol)
   Genes: CYP2R1
   Evidence: PMID 15465040, 7937829

19. MAR02118, EC 1.14.13.13
   calcidiol + H+ + NADPH + O2 -> calcitriol + H2O + NADP+  (cytosol)
   Genes: LRP2 and CUBN and CYP27B1 and GC
   Evidence: PMID 11856765, 12855575

20. MAR02129, EC 1.14.13.-
   calcidiol + H+ + NADPH + O2 -> 23s,25-dihydroxyvitamin D3 + H2O + NADP+  (cytosol)
   Genes: COQ6 or CYP2E1 or CYP4V2
   Evidence: PMID 11012668

21. MAR02131, EC 1.14.13.-
   23s,25-dihydroxyvitamin D3 + H+ + NADH + O2 -> 23S,25,26-trihydroxyvitamin D3 + H2O + NAD+  (cytosol)
   Genes: COQ6 or CYP2E1 or CYP4V2
   Evidence: PMID 11012668

22. MAR02133, EC 1.14.13.-
   23S,25,26-trihydroxyvitamin D3 + O2 -> 25-hydroxyvitamin D3-26,23-lactol + H2O2  (cytosol)
   Genes: COQ6 or CYP2E1 or CYP4V2
   Evidence: PMID 11012668

23. MAR02135, EC 1.14.13.-
   25-hydroxyvitamin D3-26,23-lactol + O2 -> 25-hydroxyvitamin D3-26,23-lactone + H2O2  (cytosol)
   Genes: COQ6 or CYP2E1 or CYP4V2
   Evidence: PMID 11012668

24. MAR02137, EC 1.14.13.126
   calcidiol + H+ + NADPH + O2 -> (24R)-24,25-dihydroxycalciol + H2O + NADP+  (cytosol)
   Genes: CYP24A1
   Evidence: PMID 12466393, 12485911

25. MAR02139, EC 1.14.13.126
   (24R)-24,25-dihydroxycalciol + H+ + NADH + O2 -> calcitetrol + H2O + NAD+  (cytosol)
   Genes: CYP24A1

26. MAR02142, EC 1.14.13.-
   calcitetrol + H+ + NADPH + O2 -> 24-oxo-1alpha,25-dihydroxyvitamin D3 + 2 H2O + NADP+  (cytosol)
   Genes: COQ6 or CYP2E1 or CYP4V2

27. MAR02144, EC 1.14.13.-
   24-oxo-1alpha,25-dihydroxyvitamin D3 + H+ + NADPH + O2 -> 24-oxo-1alpha,23,25-trihydroxyvitamin D3 + H2O + NADP+  (cytosol)
   Genes: COQ6 or CYP2E1 or CYP4V2
   Evidence: PMID 11012668

28. MAR08014
   previtamin D3 -> vitamin D3  (cytosol) Closed in the default model.